Atrazine degradation in Kineococcus radiotolerans (strain ATCC BAA-149 / DSM 14245 / SRS30216)
Subsystem of Path2Models BMID000000140563, a genome-scale metabolic model of Kineococcus radiotolerans (strain ATCC BAA-149 / DSM 14245 / SRS30216). It holds 6 reactions and 8 genes.
The model assigns no subsystems; reactions are grouped by the KEGG pathway of their KEGG reaction, so a group may be only a fragment of its pathway. Arrows are two-way because the pipeline did not curate directions.

1. Urea amidohydrolase (MNXR5297_i), EC 3.5.1.5
   2 H(+) + urea + H2O <=> CO(2) + 2 NH4(+)  (intracellular)
   Genes: Krad_0834 or Krad_0835 or MetaCyc_GI4N_1401_MONOMER or MetaCyc_GI4N_1400_MONOMER
   KEGG R00131

2. urea-1-carboxylate amidohydrolase (MNXR681_i), EC 3.5.1.54
   3 H(+) + urea-1-carboxylate + H2O <=> 2 CO(2) + 2 NH4(+)  (intracellular)
   Genes: Krad_0905 or MetaCyc_GI4N_1329_MONOMER
   KEGG R00005

3. 4-(ethylamino)-2-hydroxy-6-(isopropylamino)-1,3,5-triazine ethylaminohydrolase (MNXR60338_i), EC 3.5.99.3
   H2O + 4-amino-6-chloro-1,3,5-triazin-2-ol <=> 2 H(+) + ammelide + Cl(-)  (intracellular)
   Genes: Krad_4281
   KEGG R06966

4. Atrazine chlorohydrolase (MNXR899_i), EC 3.8.1.8
   H2O + atrazine <=> H(+) + 4-ethylamino-6-isopropylamino-1,3,5-triazin-2-ol + Cl(-)  (intracellular)
   Genes: MetaCyc_GI4N_2489_MONOMER
   KEGG R05558

5. 4-(Ethylamino)-2-hydroxy-6-(isopropylamino)-1,3,5-triazine ethylaminohydrolase (MNXR6544_i), EC 3.5.99.3
   H(+) + 4-ethylamino-6-isopropylamino-1,3,5-triazin-2-ol + H2O <=> N-isopropylammelide + ethylamine  (intracellular)
   Genes: Krad_4281 or MetaCyc_GI4N_2489_MONOMER
   KEGG R05559

6. N-Isopropylammelide isopropylaminohydrolase (MNXR6545_i), EC 3.5.99.4
   H(+) + N-isopropylammelide + H2O <=> cyanuric acid + isopropylaminium  (intracellular)
   KEGG R05560